Vitamin A metabolism in Bacteroides fragilis CL03T12C07
Subsystem of AGORA2 Bacteroides fragilis CL03T12C07, a genome-scale metabolic model of Bacteroides fragilis CL03T12C07, version 2.01. It holds 4 reactions and 4 genes.

1. Retinol Dehydrogenase (All-Trans) (RDH1), EC 1.1.1.1, 1.1.1.105
   NAD+ + All-trans-Retinol <=> H+ + NADH + All-trans-Retinal  (cytosol)
   Genes: WP_005788268.1

2. Retinol Isomerase (11-Cis) (RETI1), EC 5.2.1.7
   All-trans-Retinol <=> 11-cis-retinol  (cytosol)
   Genes: WP_005791115.1

3. Long-Chain-Alcohol O-Fatty-Acyltransferase (HMR_6671), EC 2.3.1.75, 2.3.1.76, 2.3.1.135
   Palmitoyl-CoA (n-C16:0CoA) + 11-cis-retinol <=> 11-Cis-Retinyl-Palmitate + CoA  (cytosol)
   Genes: HMPREF1067_RS16465 or WP_005784325.1

4. Acyl-CoA:retinol O-acyltransferase (RTNLAT)
   Acyl coenzyme A + All-trans-Retinol <=> Retinyl Ester + CoA + H+  (cytosol)
   Genes: WP_005784325.1 or HMPREF1067_RS16465

Genes: HMPREF1067_RS16465, WP_005784325.1, WP_005788268.1, WP_005791115.1